A KEGG organism pathway
Organism: Moraxella catarrhalis 25240 (Prokaryotes > Bacteria > other Gammaproteobacteria > Moraxella)
Derived from the reference map by orthology, which does not show that the pathway is active here.

Reaction sequence 1
1) L-Serine => O-Acetyl-L-serine. L-Serine + Acetyl-CoA <=> O-Acetyl-L-serine + CoA (R00586, EC 2.3.1.30). Catalysed by serine O-acetyltransferase: cysE (DR90_731).
2) O-Acetyl-L-serine + Hydrogen sulfide => L-Cysteine. O-Acetyl-L-serine + Hydrogen sulfide <=> L-Cysteine + Acetate (R00897, EC 2.5.1.47). Catalysed by cysteine synthase: cysK (DR90_135).

Further reactions
- Sulfate <=> Adenylyl sulfate. ATP + Sulfate <=> Diphosphate + Adenylyl sulfate (R00529, EC 2.7.7.4). Catalysed by sulfate adenylyltransferase subunit 1: cysN (DR90_1798); sulfate adenylyltransferase subunit 2: DR90_1799.
- 3'-Phosphoadenylyl sulfate => Sulfite. Thioredoxin + 3'-Phosphoadenylyl sulfate <=> Thioredoxin disulfide + Sulfite + Adenosine 3',5'-bisphosphate (R02021, EC 1.8.4.8). Catalysed by phosphoadenosine phosphosulfate reductase: DR90_1800.
- Sulfite <=> Hydrogen sulfide. Hydrogen sulfide + 3 NADP+ + 3 H2O <=> Sulfite + 3 NADPH + 3 H+ (R00858, EC 1.8.1.2). Catalysed by sulfite reductase (NADPH) hemoprotein beta-component: DR90_778.
- 3-(Methylthio)propanoyl-CoA => 3-(Methylthio)acryloyl-CoA. 3-(Methylthio)propanoyl-CoA + Acceptor <=> 3-(Methylthio)acryloyl-CoA + Reduced acceptor (R11130, EC 1.3.99.41). Catalysed by 3-(methylsulfanyl)propanoyl-CoA dehydrogenase: DR90_1262, DR90_1674.
- O-Succinyl-L-homoserine + Hydrogen sulfide => Succinate + L-Homocysteine. O-Succinyl-L-homoserine + Hydrogen sulfide <=> L-Homocysteine + Succinate (R01288, EC 2.5.1.-). Catalysed by O-succinylhomoserine sulfhydrylase: metZ (DR90_982).
- Thiosulfate => Sulfite. Thiosulfate + Cyanide ion <=> Sulfite + Thiocyanate (R01931, EC 2.8.1.1). Catalysed by thiosulfate sulfurtransferase: DR90_295, DR90_521.
- L-Homoserine => O-Succinyl-L-homoserine. Succinyl-CoA + L-Homoserine <=> CoA + O-Succinyl-L-homoserine (R01777, EC 2.3.1.46). Catalysed by homoserine O-acetyltransferase/O-succinyltransferase: metX (DR90_1415).

Other genes on the map
- DR90_983: sulfate ABC transporter, sulfate-binding family protein [K02048]
- cysT (DR90_898): sulfate ABC transporter, permease protein CysT [K02046]
- cysW (DR90_897): sulfate ABC transporter, permease protein CysW [K02047]
- DR90_896: ABC transporter family protein [K02045; EC 7.3.2.3]

Name of this pathway: Sulfur metabolism - Moraxella catarrhalis 25240
KEGG pathway mcs00920
Class: Metabolism > Energy metabolism

Sulfur is an essential element for life and the metabolism of organic sulfur compounds plays an important role in the global sulfur cycle. Sulfur occurs in various oxidation states ranging from +6 in sulfate to -2 in sulfide (H2S). Sulfate reduction can occur in both an energy consuming assimilatory pathway and an energy producing dissimilatory pathway. The assimilatory pathway, which is found in a wide range of organisms, produces reduced sulfur compounds for the biosynthesis of S-containing amino acids and does not lead to direct excretion of sulfide. In the dissimilatory pathway, which is restricted to obligatory anaerobic bacterial and archaeal lineages, sulfate (or sulfur) is the terminal electron acceptor of the respiratory chain producing large quantities of inorganic sulfide. Both pathways start from the activation of sulfate by reaction with ATP to form adenylyl sulfate (APS). In the assimilatory pathway APS is converted to 3'-phosphoadenylyl sulfate (PAPS) and then reduced to sulfite, and sulfite is further reduced to sulfide by the assimilatory sulfite reductase. In the dissimilatory pathway APS is directly reduced to sulfite, and sulfite is further reduced to sulfide by the dissimilatory sulfite reductase. The capacity for oxidation of sulfur is quite widespread among bacteria and archaea, comprising phototrophs and chemolithoautotrophs. The SOX (sulfur-oxidation) system is a well-known sulfur oxidation pathway and is found in both photosynthetic and non-photosynthetic sulfur-oxidizing bacteria. Green sulfur bacteria and purple sulfur bacteria carry out anoxygenic photosynthesis with reduced sulfur compounds such as sulfide and elemental sulfur, as well as thiosulfate (in some species with the SOX system), as the electron donor for photoautotrophic growth. In some chemolithoautotrophic sulfur oxidizers (such as Thiobacillus denitrificans), it has been suggested that dissimilatory sulfur reduction enzymes operate in the reverse direction, forming a sulfur oxidation pathway from sulfite to APS and then to sulfate.

Modules complete in this genome
- Cysteine biosynthesis, serine => cysteine (M00021)
